One subsystem of filtered-Reactions.tbl (DriesClose/Validation-PaRMMoSaHN), a genome-scale metabolic model of an organism or community that the file does not name: 3 reactions and 1 gene.

1. ATP:pyridoxal 5'-phosphotransferase, EC 2.7.1.35
   ATP + Pyridoxal → H+ + ADP + Pyridoxal phosphate  (cytosol)
   Genes: KDHFCO_02410

2. ATP:pyridoxine 5'-phosphotransferase, EC 2.7.1.35
   ATP + Pyridoxol → H+ + ADP + Pyridoxine phosphate  (cytosol)
   Genes: KDHFCO_02410

3. ATP:pyridoxal 5'-phosphotransferase, EC 2.7.1.35
   ATP + PM → H+ + ADP + Pyridoxamine phosphate  (cytosol)
   Genes: KDHFCO_02410

Subsystem: pyridoxal 5'-phosphate salvage I